Glycerolipid metabolism in Bifidobacteriaceae bacterium NR026
Subsystem of 2026098.4 (emmamglass/bacterialvaginosis_interactions), a genome-scale metabolic model of Bifidobacteriaceae bacterium NR026. It holds 4 reactions and 6 genes.
The model file names no subsystems; reactions are grouped by the subsystem or pathway that their identifiers have in BiGG, VMH, KEGG or MetaCyc, so a group may be only a fragment of its pathway.
The model names genes by KEGG entries, such as gvh:HMPREF9231_0959. These are probably homologs, not this organism's own genes.

- Glycerol-3-phosphate + H2O → Glycerol + Phosphate in the cytosol. Sn-Glycerol-3-Phosphate Phosphohydrolase (EC 3.1.3.21), encoded by gvh:HMPREF9231_0959 or goq:ACH46_11765.
- Diglucosyl-diacylglycerol + Phosphatidylglycerol ⇌ Glycerophosphoglycoglycerolipid + 1,2-Diacyl-sn-glycerol in the cytosol. Phosphatidylglycerol:Membrane-Derived-Oligosaccharide-D-Glucose Glycerophosphotransferase (EC 2.7.8.20), encoded by ctet:BN906_02139.
- 1,2-Diacyl-sn-glycerol + ATP ⇌ ADP + 1,2-diacyl-sn-glycerol 3-phosphate + H+ in the cytosol. ATP:1,2-diacylglycerol 3-phosphotransferase (EC 2.7.1.107), encoded by bdn:BBDE_0462 or apr:Apre_0330.
- UDP-glucose + 1,2-Diacyl-sn-glycerol ⇌ Glcbeta1->3acyl2Gro + UDP in the cytosol. UDPglucose:1,2-diacylglycerol 3-D-glucosyltransferase (EC 2.4.1.157, 2.4.1.336), encoded by gvg:HMPREF0421_20434.